# Cardiolipin Biosynthesis CL(22:5(4Z,7Z,10Z,13Z,16Z)/18:0/20:4(5Z,8Z,11Z,14Z)/14:0) (SMP0319338)

Organism: Mus musculus
Category: Metabolite Pathway / Metabolic

## Reactions among these elements
1. Dihydroxyacetone phosphate + NADH => Glycerol 3-phosphate + NAD; catalysed by Glycerol-3-phosphate dehydrogenase [NAD(+)], cytoplasmic (Gpd1)
2. Osbondoyl-CoA + Glycerol 3-phosphate => Coenzyme A + LysoPA(22:5(4Z,7Z,10Z,13Z,16Z)/0:0); catalysed by Glycerol-3-phosphate acyltransferase (Gpam)
3. LysoPA(22:5(4Z,7Z,10Z,13Z,16Z)/0:0) + Stearoyl-CoA => PA(22:5(4Z,7Z,10Z,13Z,16Z)/18:0) + Coenzyme A; catalysed by 1-Acyl-sn-glycerol-3-phosphate acyltransferase epsilon (Agpat5)
4. Cytidine triphosphate + PA(22:5(4Z,7Z,10Z,13Z,16Z)/18:0) => Pyrophosphate + CDP-DG(22:5(4Z,7Z,10Z,13Z,16Z)/18:0); catalysed by Phosphatidate cytidylyltransferase 2 (Cds2)
5. CDP-DG(22:5(4Z,7Z,10Z,13Z,16Z)/18:0) + Glycerol 3-phosphate => PGP(22:5(4Z,7Z,10Z,13Z,16Z)/18:0) + Cytidine monophosphate; catalysed by CDP-diacylglycerol--glycerol-3-phosphate 3-phosphatidyltransferase, mitochondrial (Pgs1)

## Proteins
Glycerol-3-phosphate dehydrogenase [NAD(+)], cytoplasmic (Gpd1, P13707); Glycerol-3-phosphate dehydrogenase [NAD(+)], cytoplasmic (Gpd1, Q5DTS5); 1-Acyl-sn-glycerol-3-phosphate acyltransferase epsilon (Agpat5, Q9D1E8); 1-acyl-sn-glycerol-3-phosphate acyltransferase epsilon (Agpat5, Q8CGN6); Phosphatidate cytidylyltransferase 2 (Cds2, Q99L43); Phosphatidate cytidylyltransferase 2 (Cds2, Q6NSU1); CDP-diacylglycerol--glycerol-3-phosphate 3-phosphatidyltransferase, mitochondrial (Pgs1, Q8BHF7); CDP-diacylglycerol--glycerol-3-phosphate 3-phosphatidyltransferase, mitochondrial (Pgs1, Q8R4R7); Phosphatidylglycerophosphatase and protein-tyrosine phosphatase 1 (Ptpmt1, Q66GT5); Phosphatidylglycerophosphatase and protein-tyrosine phosphatase 1 (Ptpmt1, Q9D622); Glycerol-3-phosphate acyltransferase; Cardiolipin synthase

## Genes in the diagram
Gpam, Crls1

## Metabolites
CDP-DG(22:5(4Z,7Z,10Z,13Z,16Z)/18:0); Coenzyme A; Cytidine monophosphate; Cytidine triphosphate; Dihydroxyacetone phosphate; Glycerol 3-phosphate; Hydrogen Ion; LysoPA(22:5(4Z,7Z,10Z,13Z,16Z)/0:0); NAD; NADH; Osbondoyl-CoA; PA(22:5(4Z,7Z,10Z,13Z,16Z)/18:0); PG(16:0/16:0); PGP(22:5(4Z,7Z,10Z,13Z,16Z)/18:0); Phosphate; Pyrophosphate; Stearoyl-CoA; Water

## Summary
Cardiolipin (CL) is an important component of the inner mitochondrial membrane where it constitutes about 20% of the total lipid composition. It is essential for the optimal function of numerous enzymes that are involved in mitochondrial energy metabolism (Wikipedia). Cardiolipin biosynthesis occurs mainly in the mitochondria, but there also exists an alternative synthesis route for CDP-diacylglycerol that takes place in the endoplasmic reticulum. This second route may supplement this pathway. All membrane-localized enzymes are coloured dark green in the image. First, dihydroxyacetone phosphate (or glycerone phosphate) from glycolysis is used by the cytosolic enzyme glycerol-3-phosphate dehydrogenase [NAD(+)] to synthesize sn-glycerol 3-phosphate. Second, the mitochondrial outer membrane enzyme glycerol-3-phosphate acyltransferase esterifies an acyl-group to the sn-1 position of sn-glycerol 3-phosphate to form 1-acyl-sn-glycerol 3-phosphate (lysophosphatidic acid or LPA). Third, the enzyme 1-acyl-sn-glycerol-3-phosphate acyltransferase converts LPA into phosphatidic acid (PA or 1,2-diacyl-sn-glycerol 3-phosphate) by esterifying an acyl-group to the sn-2 position of the glycerol backbone. PA is then transferred to the inner mitochondrial membrane to continue cardiolipin synthesis. Fourth, magnesium-dependent phosphatidate cytidylyltransferase catalyzes the conversion of PA into CDP-diacylglycerol. Fifth, CDP-diacylglycerol--glycerol-3-phosphate 3-phosphatidyltransferase synthesizes phosphatidylglycerophosphate (PGP). Sixth, phosphatidylglycerophosphatase and protein-tyrosine phosphatase dephosphorylates PGP to form phosphatidylglycerol (PG). Last, cardiolipin synthase catalyzes the synthesis of cardiolipin by transferring a phosphatidyl group from a second CDP-diacylglycerol to PG. It requires a divalent metal cation cofactor.

## References
PMID 3027100, PMID 3755721, PMID 3015943, PMID 1721057, PMID 16682971, PMID 16141072